One subsystem of 2872_or_mb1_mdr_rdr_dp_mb2_lib_bz_fix (JorgeAEP/JorgeEspejel_MasterThesis), a genome-scale metabolic model of an organism or community that the file does not name: 13 reactions and 9 genes.
The model file names no subsystems; reactions are grouped by the subsystem or pathway that their identifiers have in BiGG, VMH, KEGG or MetaCyc, so a group may be only a fragment of its pathway.

1. Agmatine deaminase, EC 3.5.3.12
   Agmatine + H2O => N-Carbamoylputrescine + Ammonium  (cytosol)
   Genes: JOKHFD_01636

2. N-carbamoylputrescine amidohydrolase
   N-Carbamoylputrescine + 2 H2O + H+ => Bicarbonate + Ammonium + Putrescine  (cytosol)
   Genes: JOKHFD_01397 or JOKHFD_02924

3. Urea carboxylase, EC 6.3.4.6
   ATP + Bicarbonate + Urea <=> ADP + Allophanate + H+ + Phosphate  (cytosol)

4. Allophanate hydrolase, EC 3.5.1.54
   Allophanate + H2O + 3 H+ => 2 CO2 + 2 Ammonium  (cytosol)
   Genes: JOKHFD_04170

5. Allantoinase, EC 3.5.2.5
   Allantoin + H2O => Allantoate + H+  (cytosol)
   Genes: JOKHFD_03537

6. Carboxylic acid dissociation
   CO2 + H2O <=> Carbonic acid  (cytosol)
   Genes: JOKHFD_04209

7. Nitric oxide dioxygenase, EC 1.14.12.17
   NADH + 2 Nitric oxide + 2 O2 => H+ + NAD+ + 2 Nitrate  (cytosol)
   Genes: JOKHFD_03491

8. Nitrate reductase (Cytochrome c) periplasmic
   2 Ferrocytochrome C [cytosol] + 4 H+ [cytosol] + Nitrate [cytosol] => 2 Ferricytochrome c [cytosol] + H2O [cytosol] + 2 H+ [periplasm] + Nitrite [cytosol]

9. Nitrite Reductase (NADPH), EC 1.7.1.4
   5 H+ + 3 NADPH + Nitrite => 2 H2O + 3 NADP+ + Ammonium  (cytosol)
   Genes: JOKHFD_01145 or JOKHFD_01150

10. Nitrite reductase (NADH)
   4 H+ + 3 NADH + Nitrite => H2O + 3 NAD+ + Ammonium hydroxide  (cytosol)
   Genes: JOKHFD_01145 or JOKHFD_01150

11. Nitrite reductase (NADPH), EC 1.7.1.4
   4 H+ + 3 NADPH + Nitrite => H2O + 3 NADP+ + Ammonium hydroxide  (cytosol)
   Genes: JOKHFD_01145 or JOKHFD_01150

12. Nitric oxide dioxygenase, EC 1.14.12.17
   NADPH + 2 Nitric oxide + 2 O2 => H+ + NADP+ + 2 Nitrate  (cytosol)
   Genes: JOKHFD_03491

13. Ureidoglycolate hydrolase, EC 3.5.1.116, 3.5.3.19
   H2O + 2 H+ + (-)-Ureidoglycolate => CO2 + Glyoxylate + 2 Ammonium  (cytosol)

Subsystem: Nitrogen metabolism